D-Alanine metabolism in Listeria monocytogenes EGD-e
Subsystem of KBase model GCF_000196035.1, a genome-scale metabolic model of Listeria monocytogenes EGD-e. It holds 3 reactions and 2 genes.
The model file names no subsystems; reactions are grouped by the subsystem or pathway that their identifiers have in BiGG, VMH, KEGG or MetaCyc, so a group may be only a fragment of its pathway.

- L-Alanine ⇌ D-Alanine in the cytosol. alanine racemase (EC 5.1.1.1), encoded by dal.
- 2-Oxoglutarate + D-Alanine ⇌ Pyruvate + D-Glutamate in the cytosol. D-Alanine:2-oxoglutarate aminotransferase (EC 2.6.1.21), encoded by daaA.
- ATP + 2 D-Alanine → ADP + Phosphate + H+ + Ala-Ala in the cytosol. D-AlanineD-Alanine ligase (ADP-forming) (EC 6.3.2.4), no gene assigned.